De Novo Triacylglycerol Biosynthesis TG(20:4(5Z,8Z,11Z,14Z)/22:1(13Z)/22:4(7Z,10Z,13Z,16Z)) (SMP0076831, PW077847)

Organism: Bos taurus
Category: Metabolic

Summary:
A triglyceride (TG, triacylglycerol, TAG, or triacylglyceride) is an ester derived from glycerol and three fatty acids. Triglycerides are the main constituents of body fat in humans and other animals, as well as vegetable fat. They are also present in the blood to enable the bidirectional transference of adipose fat and blood glucose from the liver, and are a major component of human skin oils (Wikipedia). De novo biosynthesis of triglycerides is also known as the phosphatidic acid pathway, and it is mainly associated with the liver and adipose tissue. All membrane-localized enzymes are coloured dark green in the image. First, dihydroxyacetone phosphate (or glycerone phosphate) from glycolysis is used by the cytosolic enzyme glycerol-3-phosphate dehydrogenase [NAD(+)] to synthesize sn-glycerol 3-phosphate. Second, the mitochondrial outer membrane enzyme glycerol-3-phosphate acyltransferase esterifies an acyl-group to the sn-1 position of sn-glycerol 3-phosphate to form 1-acyl-sn-glycerol 3-phosphate (lysophosphatidic acid or LPA). The next three steps are localized to the endoplasmic reticulum membrane. The enzyme 1-acyl-sn-glycerol-3-phosphate acyltransferase converts LPA into phosphatidic acid (1,2-diacyl-sn-glycerol 3-phosphate) by esterifying an acyl-group to the sn-2 position of the glycerol backbone. Next, magnesium-dependent phosphatidate phosphatase catalyzes the conversion of phosphatidic acid into diacylglycerol. Last, the enzyme diacylglycerol O-acyltransferase synthesizes triacylglycerol from diacylglycerol and a fatty acyl-CoA.

Steps:
1. NADH + Dihydroxyacetone phosphate + Hydrogen Ion => NAD + Glycerol 3-phosphate; enzyme: Glycerol-3-phosphate dehydrogenase [NAD(+)], cytoplasmic (GPD1)
2. Arachidonyl-CoA + Glycerol 3-phosphate => Coenzyme A + LPA(20:4(5Z,8Z,11Z,14Z)/0:0); enzyme: Dihydroxyacetone phosphate acyltransferase (GNPAT)
3. Transport: LPA(20:4(5Z,8Z,11Z,14Z)/0:0) [Mitochondrial Outer Membrane] => LPA(20:4(5Z,8Z,11Z,14Z)/0:0) [Endoplasmic Reticulum Membrane]
4. LPA(20:4(5Z,8Z,11Z,14Z)/0:0) + Erucoyl-CoA => Coenzyme A + PA(20:4(5Z,8Z,11Z,14Z)/22:1(13Z)); enzyme: 1-acyl-sn-glycerol-3-phosphate acyltransferase alpha (AGPAT1)
5. PA(20:4(5Z,8Z,11Z,14Z)/22:1(13Z)) + Water => DG(20:4(5Z,8Z,11Z,14Z)/22:1(13Z)/0:0) + Phosphate; enzyme: Lipin 1 (LPIN1)
6. DG(20:4(5Z,8Z,11Z,14Z)/22:1(13Z)/0:0) + Adrenoyl-CoA => Coenzyme A + TG(20:4(5Z,8Z,11Z,14Z)/22:1(13Z)/22:4(7Z,10Z,13Z,16Z)); enzyme: Diacylglycerol O-acyltransferase 1 (DGAT1)

Linked pathways:
Glycolysis via Dihydroxyacetone phosphate

Proteins:
Glycerol-3-phosphate dehydrogenase [NAD(+)], cytoplasmic (GPD1, Q5EA88); Dihydroxyacetone phosphate acyltransferase (GNPAT, A4IF87); Lipin 1 (LPIN1, E1BPE8); Diacylglycerol O-acyltransferase 1 (DGAT1, Q8MK44); 1-acyl-sn-glycerol-3-phosphate acyltransferase alpha (AGPAT1, Q95JH2)

Metabolites:
Adrenoyl-CoA; Arachidonyl-CoA; Coenzyme A; DG(20:4(5Z,8Z,11Z,14Z)/22:1(13Z)/0:0); Dihydroxyacetone phosphate; Erucoyl-CoA; Glycerol 3-phosphate; Hydrogen Ion; LPA(20:4(5Z,8Z,11Z,14Z)/0:0); NAD; NADH; PA(20:4(5Z,8Z,11Z,14Z)/22:1(13Z)); Phosphate; TG(20:4(5Z,8Z,11Z,14Z)/22:1(13Z)/22:4(7Z,10Z,13Z,16Z)); Water